Diacylglycerol O-acyltransferase 2 (gene DGAT2, UniProt Q96PD7, HMDBP04483, locus 11q13.5); also called Diglyceride acyltransferase 2, Acyl-CoA retinol O-fatty-acyltransferase, ARAT, Retinol O-fatty-acyltransferase (part 11 of 29)

Organism: Homo sapiens

Associated metabolites:
TG(24:0/18:1(11Z)/22:1(13Z)); TG(24:0/18:1(11Z)/24:1(15Z)); TG(24:0/18:1(11Z)/18:2(9Z,12Z)); TG(24:0/18:1(11Z)/18:3(6Z,9Z,12Z)); TG(24:0/18:1(11Z)/20:2n6); TG(24:0/18:1(11Z)/20:3n6); TG(24:0/18:1(11Z)/20:4(5Z,8Z,11Z,14Z)); TG(24:0/18:1(11Z)/22:2(13Z,16Z)); TG(24:0/18:1(11Z)/22:4(7Z,10Z,13Z,16Z)); TG(24:0/18:1(11Z)/22:5(4Z,7Z,10Z,13Z,16Z)); TG(24:0/18:1(11Z)/18:3(9Z,12Z,15Z)); TG(24:0/18:1(11Z)/18:4(6Z,9Z,12Z,15Z)); TG(24:0/18:1(11Z)/20:4(8Z,11Z,14Z,17Z)); TG(24:0/18:1(11Z)/20:5(5Z,8Z,11Z,14Z,17Z)); TG(24:0/18:1(11Z)/22:5(7Z,10Z,13Z,16Z,19Z)); TG(24:0/18:1(11Z)/22:6(4Z,7Z,10Z,13Z,16Z,19Z)); TG(24:0/18:1(11Z)/O-18:0); TG(24:0/18:1(9Z)/24:0); TG(24:0/18:1(9Z)/14:1(9Z)); TG(24:0/18:1(9Z)/16:1(9Z)); TG(24:0/18:1(9Z)/18:1(11Z)); TG(24:0/18:1(9Z)/18:1(9Z)); TG(24:0/18:1(9Z)/20:1(11Z)); TG(24:0/18:1(9Z)/20:3(5Z,8Z,11Z)); TG(24:0/18:1(9Z)/22:1(13Z)); TG(24:0/18:1(9Z)/24:1(15Z)); TG(24:0/18:1(9Z)/18:2(9Z,12Z)); TG(24:0/18:1(9Z)/18:3(6Z,9Z,12Z)); TG(24:0/18:1(9Z)/20:2n6); TG(24:0/18:1(9Z)/20:3n6); TG(24:0/18:1(9Z)/20:4(5Z,8Z,11Z,14Z)); TG(24:0/18:1(9Z)/22:2(13Z,16Z)); TG(24:0/18:1(9Z)/22:4(7Z,10Z,13Z,16Z)); TG(24:0/18:1(9Z)/22:5(4Z,7Z,10Z,13Z,16Z)); TG(24:0/18:1(9Z)/18:3(9Z,12Z,15Z)); TG(24:0/18:1(9Z)/18:4(6Z,9Z,12Z,15Z)); TG(24:0/18:1(9Z)/20:4(8Z,11Z,14Z,17Z)); TG(24:0/18:1(9Z)/20:5(5Z,8Z,11Z,14Z,17Z)); TG(24:0/18:1(9Z)/22:5(7Z,10Z,13Z,16Z,19Z)); TG(24:0/18:1(9Z)/22:6(4Z,7Z,10Z,13Z,16Z,19Z)); TG(24:0/18:1(9Z)/O-18:0); TG(24:0/20:1(11Z)/24:0); TG(24:0/20:1(11Z)/14:1(9Z)); TG(24:0/20:1(11Z)/16:1(9Z)); TG(24:0/20:1(11Z)/18:1(11Z)); TG(24:0/20:1(11Z)/18:1(9Z)); TG(24:0/20:1(11Z)/20:1(11Z)); TG(24:0/20:1(11Z)/20:3(5Z,8Z,11Z)); TG(24:0/20:1(11Z)/22:1(13Z)); TG(24:0/20:1(11Z)/24:1(15Z)); TG(24:0/20:1(11Z)/18:2(9Z,12Z)); TG(24:0/20:1(11Z)/18:3(6Z,9Z,12Z)); TG(24:0/20:1(11Z)/20:2n6); TG(24:0/20:1(11Z)/20:3n6); TG(24:0/20:1(11Z)/20:4(5Z,8Z,11Z,14Z)); TG(24:0/20:1(11Z)/22:2(13Z,16Z)); TG(24:0/20:1(11Z)/22:4(7Z,10Z,13Z,16Z)); TG(24:0/20:1(11Z)/22:5(4Z,7Z,10Z,13Z,16Z)); TG(24:0/20:1(11Z)/18:3(9Z,12Z,15Z)); TG(24:0/20:1(11Z)/18:4(6Z,9Z,12Z,15Z)); TG(24:0/20:1(11Z)/20:4(8Z,11Z,14Z,17Z)); TG(24:0/20:1(11Z)/20:5(5Z,8Z,11Z,14Z,17Z)); TG(24:0/20:1(11Z)/22:5(7Z,10Z,13Z,16Z,19Z)); TG(24:0/20:1(11Z)/22:6(4Z,7Z,10Z,13Z,16Z,19Z)); TG(24:0/20:1(11Z)/O-18:0); TG(24:0/20:3(5Z,8Z,11Z)/24:0); TG(24:0/20:3(5Z,8Z,11Z)/14:1(9Z)); TG(24:0/20:3(5Z,8Z,11Z)/16:1(9Z)); TG(24:0/20:3(5Z,8Z,11Z)/18:1(11Z)); TG(24:0/20:3(5Z,8Z,11Z)/18:1(9Z)); TG(24:0/20:3(5Z,8Z,11Z)/20:1(11Z)); TG(24:0/20:3(5Z,8Z,11Z)/20:3(5Z,8Z,11Z)); TG(24:0/20:3(5Z,8Z,11Z)/22:1(13Z)); TG(24:0/20:3(5Z,8Z,11Z)/24:1(15Z)); TG(24:0/20:3(5Z,8Z,11Z)/18:2(9Z,12Z)); TG(24:0/20:3(5Z,8Z,11Z)/18:3(6Z,9Z,12Z)); TG(24:0/20:3(5Z,8Z,11Z)/20:2n6); TG(24:0/20:3(5Z,8Z,11Z)/20:3n6); TG(24:0/20:3(5Z,8Z,11Z)/20:4(5Z,8Z,11Z,14Z)); TG(24:0/20:3(5Z,8Z,11Z)/22:2(13Z,16Z)); TG(24:0/20:3(5Z,8Z,11Z)/22:4(7Z,10Z,13Z,16Z)); TG(24:0/20:3(5Z,8Z,11Z)/22:5(4Z,7Z,10Z,13Z,16Z)); TG(24:0/20:3(5Z,8Z,11Z)/18:3(9Z,12Z,15Z)); TG(24:0/20:3(5Z,8Z,11Z)/18:4(6Z,9Z,12Z,15Z)); TG(24:0/20:3(5Z,8Z,11Z)/20:4(8Z,11Z,14Z,17Z)); TG(24:0/20:3(5Z,8Z,11Z)/20:5(5Z,8Z,11Z,14Z,17Z)); TG(24:0/20:3(5Z,8Z,11Z)/22:5(7Z,10Z,13Z,16Z,19Z)); TG(24:0/20:3(5Z,8Z,11Z)/22:6(4Z,7Z,10Z,13Z,16Z,19Z)); TG(24:0/20:3(5Z,8Z,11Z)/O-18:0); TG(24:0/22:1(13Z)/24:0); TG(24:0/22:1(13Z)/14:1(9Z)); TG(24:0/22:1(13Z)/16:1(9Z)); TG(24:0/22:1(13Z)/18:1(11Z)); TG(24:0/22:1(13Z)/18:1(9Z)); TG(24:0/22:1(13Z)/20:1(11Z)); TG(24:0/22:1(13Z)/20:3(5Z,8Z,11Z)); TG(24:0/22:1(13Z)/22:1(13Z)); TG(24:0/22:1(13Z)/24:1(15Z)); TG(24:0/22:1(13Z)/18:2(9Z,12Z)); TG(24:0/22:1(13Z)/18:3(6Z,9Z,12Z)); TG(24:0/22:1(13Z)/20:2n6); TG(24:0/22:1(13Z)/20:3n6); TG(24:0/22:1(13Z)/20:4(5Z,8Z,11Z,14Z)); TG(24:0/22:1(13Z)/22:2(13Z,16Z)); TG(24:0/22:1(13Z)/22:4(7Z,10Z,13Z,16Z)); TG(24:0/22:1(13Z)/22:5(4Z,7Z,10Z,13Z,16Z)); TG(24:0/22:1(13Z)/18:3(9Z,12Z,15Z)); TG(24:0/22:1(13Z)/18:4(6Z,9Z,12Z,15Z)); TG(24:0/22:1(13Z)/20:4(8Z,11Z,14Z,17Z)); TG(24:0/22:1(13Z)/20:5(5Z,8Z,11Z,14Z,17Z)); TG(24:0/22:1(13Z)/22:5(7Z,10Z,13Z,16Z,19Z)); TG(24:0/22:1(13Z)/22:6(4Z,7Z,10Z,13Z,16Z,19Z)); TG(24:0/22:1(13Z)/O-18:0); TG(24:0/24:1(15Z)/24:0); TG(24:0/24:1(15Z)/14:1(9Z)); TG(24:0/24:1(15Z)/16:1(9Z)); TG(24:0/24:1(15Z)/18:1(11Z)); TG(24:0/24:1(15Z)/18:1(9Z)); TG(24:0/24:1(15Z)/20:1(11Z)); TG(24:0/24:1(15Z)/20:3(5Z,8Z,11Z)); TG(24:0/24:1(15Z)/22:1(13Z)); TG(24:0/24:1(15Z)/24:1(15Z)); TG(24:0/24:1(15Z)/18:2(9Z,12Z)); TG(24:0/24:1(15Z)/18:3(6Z,9Z,12Z)); TG(24:0/24:1(15Z)/20:2n6); TG(24:0/24:1(15Z)/20:3n6); TG(24:0/24:1(15Z)/20:4(5Z,8Z,11Z,14Z)); TG(24:0/24:1(15Z)/22:2(13Z,16Z)); TG(24:0/24:1(15Z)/22:4(7Z,10Z,13Z,16Z)); TG(24:0/24:1(15Z)/22:5(4Z,7Z,10Z,13Z,16Z)); TG(24:0/24:1(15Z)/18:3(9Z,12Z,15Z)); TG(24:0/24:1(15Z)/18:4(6Z,9Z,12Z,15Z)); TG(24:0/24:1(15Z)/20:4(8Z,11Z,14Z,17Z)); TG(24:0/24:1(15Z)/20:5(5Z,8Z,11Z,14Z,17Z)); TG(24:0/24:1(15Z)/22:5(7Z,10Z,13Z,16Z,19Z)); TG(24:0/24:1(15Z)/22:6(4Z,7Z,10Z,13Z,16Z,19Z)); TG(24:0/24:1(15Z)/O-18:0); TG(24:0/18:2(9Z,12Z)/24:0); TG(24:0/18:2(9Z,12Z)/14:1(9Z)); TG(24:0/18:2(9Z,12Z)/16:1(9Z)); TG(24:0/18:2(9Z,12Z)/18:1(11Z)); TG(24:0/18:2(9Z,12Z)/18:1(9Z)); TG(24:0/18:2(9Z,12Z)/20:1(11Z)); TG(24:0/18:2(9Z,12Z)/20:3(5Z,8Z,11Z)); TG(24:0/18:2(9Z,12Z)/22:1(13Z)); TG(24:0/18:2(9Z,12Z)/24:1(15Z)); TG(24:0/18:2(9Z,12Z)/18:2(9Z,12Z)); TG(24:0/18:2(9Z,12Z)/18:3(6Z,9Z,12Z)); TG(24:0/18:2(9Z,12Z)/20:2n6); TG(24:0/18:2(9Z,12Z)/20:3n6); TG(24:0/18:2(9Z,12Z)/20:4(5Z,8Z,11Z,14Z)); TG(24:0/18:2(9Z,12Z)/22:2(13Z,16Z)); TG(24:0/18:2(9Z,12Z)/22:4(7Z,10Z,13Z,16Z)); TG(24:0/18:2(9Z,12Z)/22:5(4Z,7Z,10Z,13Z,16Z)); TG(24:0/18:2(9Z,12Z)/18:3(9Z,12Z,15Z)); TG(24:0/18:2(9Z,12Z)/18:4(6Z,9Z,12Z,15Z)); TG(24:0/18:2(9Z,12Z)/20:4(8Z,11Z,14Z,17Z)); TG(24:0/18:2(9Z,12Z)/20:5(5Z,8Z,11Z,14Z,17Z)); TG(24:0/18:2(9Z,12Z)/22:5(7Z,10Z,13Z,16Z,19Z)); TG(24:0/18:2(9Z,12Z)/22:6(4Z,7Z,10Z,13Z,16Z,19Z)); TG(24:0/18:2(9Z,12Z)/O-18:0); TG(24:0/18:3(6Z,9Z,12Z)/24:0); TG(24:0/18:3(6Z,9Z,12Z)/14:1(9Z)); TG(24:0/18:3(6Z,9Z,12Z)/16:1(9Z)); TG(24:0/18:3(6Z,9Z,12Z)/18:1(11Z)); TG(24:0/18:3(6Z,9Z,12Z)/18:1(9Z)); TG(24:0/18:3(6Z,9Z,12Z)/20:1(11Z)); TG(24:0/18:3(6Z,9Z,12Z)/20:3(5Z,8Z,11Z)); TG(24:0/18:3(6Z,9Z,12Z)/22:1(13Z)); TG(24:0/18:3(6Z,9Z,12Z)/24:1(15Z)); TG(24:0/18:3(6Z,9Z,12Z)/18:2(9Z,12Z)); TG(24:0/18:3(6Z,9Z,12Z)/18:3(6Z,9Z,12Z)); TG(24:0/18:3(6Z,9Z,12Z)/20:2n6); TG(24:0/18:3(6Z,9Z,12Z)/20:3n6); TG(24:0/18:3(6Z,9Z,12Z)/20:4(5Z,8Z,11Z,14Z)); TG(24:0/18:3(6Z,9Z,12Z)/22:2(13Z,16Z)); TG(24:0/18:3(6Z,9Z,12Z)/22:4(7Z,10Z,13Z,16Z)); TG(24:0/18:3(6Z,9Z,12Z)/22:5(4Z,7Z,10Z,13Z,16Z)); TG(24:0/18:3(6Z,9Z,12Z)/18:3(9Z,12Z,15Z)); TG(24:0/18:3(6Z,9Z,12Z)/18:4(6Z,9Z,12Z,15Z)); TG(24:0/18:3(6Z,9Z,12Z)/20:4(8Z,11Z,14Z,17Z)); TG(24:0/18:3(6Z,9Z,12Z)/20:5(5Z,8Z,11Z,14Z,17Z)); TG(24:0/18:3(6Z,9Z,12Z)/22:5(7Z,10Z,13Z,16Z,19Z)); TG(24:0/18:3(6Z,9Z,12Z)/22:6(4Z,7Z,10Z,13Z,16Z,19Z)); TG(24:0/18:3(6Z,9Z,12Z)/O-18:0); TG(24:0/20:2n6/24:0); TG(24:0/20:2n6/14:1(9Z)); TG(24:0/20:2n6/16:1(9Z)); TG(24:0/20:2n6/18:1(11Z)); TG(24:0/20:2n6/18:1(9Z)); TG(24:0/20:2n6/20:1(11Z)); TG(24:0/20:2n6/20:3(5Z,8Z,11Z)); TG(24:0/20:2n6/22:1(13Z)); TG(24:0/20:2n6/24:1(15Z)); TG(24:0/20:2n6/18:2(9Z,12Z)); TG(24:0/20:2n6/18:3(6Z,9Z,12Z)); TG(24:0/20:2n6/20:2n6); TG(24:0/20:2n6/20:3n6); TG(24:0/20:2n6/20:4(5Z,8Z,11Z,14Z)); TG(24:0/20:2n6/22:2(13Z,16Z)); TG(24:0/20:2n6/22:4(7Z,10Z,13Z,16Z)); TG(24:0/20:2n6/22:5(4Z,7Z,10Z,13Z,16Z)); TG(24:0/20:2n6/18:3(9Z,12Z,15Z)); TG(24:0/20:2n6/18:4(6Z,9Z,12Z,15Z)); TG(24:0/20:2n6/20:4(8Z,11Z,14Z,17Z)); TG(24:0/20:2n6/20:5(5Z,8Z,11Z,14Z,17Z)); TG(24:0/20:2n6/22:5(7Z,10Z,13Z,16Z,19Z)); TG(24:0/20:2n6/22:6(4Z,7Z,10Z,13Z,16Z,19Z)); TG(24:0/20:2n6/O-18:0); TG(24:0/20:3n6/24:0); TG(24:0/20:3n6/14:1(9Z)); TG(24:0/20:3n6/16:1(9Z)); TG(24:0/20:3n6/18:1(11Z)); TG(24:0/20:3n6/18:1(9Z)); TG(24:0/20:3n6/20:1(11Z)); TG(24:0/20:3n6/20:3(5Z,8Z,11Z)); TG(24:0/20:3n6/22:1(13Z)); TG(24:0/20:3n6/24:1(15Z)); TG(24:0/20:3n6/18:2(9Z,12Z)); TG(24:0/20:3n6/18:3(6Z,9Z,12Z)); TG(24:0/20:3n6/20:2n6); TG(24:0/20:3n6/20:3n6); TG(24:0/20:3n6/20:4(5Z,8Z,11Z,14Z)); TG(24:0/20:3n6/22:2(13Z,16Z)); TG(24:0/20:3n6/22:4(7Z,10Z,13Z,16Z)); TG(24:0/20:3n6/22:5(4Z,7Z,10Z,13Z,16Z)); TG(24:0/20:3n6/18:3(9Z,12Z,15Z)); TG(24:0/20:3n6/18:4(6Z,9Z,12Z,15Z)); TG(24:0/20:3n6/20:4(8Z,11Z,14Z,17Z)); TG(24:0/20:3n6/20:5(5Z,8Z,11Z,14Z,17Z)); TG(24:0/20:3n6/22:5(7Z,10Z,13Z,16Z,19Z)); TG(24:0/20:3n6/22:6(4Z,7Z,10Z,13Z,16Z,19Z)); TG(24:0/20:3n6/O-18:0); TG(24:0/20:4(5Z,8Z,11Z,14Z)/24:0); TG(24:0/20:4(5Z,8Z,11Z,14Z)/14:1(9Z)); TG(24:0/20:4(5Z,8Z,11Z,14Z)/16:1(9Z)); TG(24:0/20:4(5Z,8Z,11Z,14Z)/18:1(11Z)); TG(24:0/20:4(5Z,8Z,11Z,14Z)/18:1(9Z)); TG(24:0/20:4(5Z,8Z,11Z,14Z)/20:1(11Z)); TG(24:0/20:4(5Z,8Z,11Z,14Z)/20:3(5Z,8Z,11Z)); TG(24:0/20:4(5Z,8Z,11Z,14Z)/22:1(13Z)); TG(24:0/20:4(5Z,8Z,11Z,14Z)/24:1(15Z)); TG(24:0/20:4(5Z,8Z,11Z,14Z)/18:2(9Z,12Z)); TG(24:0/20:4(5Z,8Z,11Z,14Z)/18:3(6Z,9Z,12Z)); TG(24:0/20:4(5Z,8Z,11Z,14Z)/20:2n6); TG(24:0/20:4(5Z,8Z,11Z,14Z)/20:3n6); TG(24:0/20:4(5Z,8Z,11Z,14Z)/20:4(5Z,8Z,11Z,14Z)); TG(24:0/20:4(5Z,8Z,11Z,14Z)/22:2(13Z,16Z)); TG(24:0/20:4(5Z,8Z,11Z,14Z)/22:4(7Z,10Z,13Z,16Z)); TG(24:0/20:4(5Z,8Z,11Z,14Z)/22:5(4Z,7Z,10Z,13Z,16Z)); TG(24:0/20:4(5Z,8Z,11Z,14Z)/18:3(9Z,12Z,15Z)); TG(24:0/20:4(5Z,8Z,11Z,14Z)/18:4(6Z,9Z,12Z,15Z)); TG(24:0/20:4(5Z,8Z,11Z,14Z)/20:4(8Z,11Z,14Z,17Z)); TG(24:0/20:4(5Z,8Z,11Z,14Z)/20:5(5Z,8Z,11Z,14Z,17Z)); TG(24:0/20:4(5Z,8Z,11Z,14Z)/22:5(7Z,10Z,13Z,16Z,19Z)); TG(24:0/20:4(5Z,8Z,11Z,14Z)/22:6(4Z,7Z,10Z,13Z,16Z,19Z)); TG(24:0/20:4(5Z,8Z,11Z,14Z)/O-18:0); TG(24:0/22:2(13Z,16Z)/24:0); TG(24:0/22:2(13Z,16Z)/14:1(9Z)); TG(24:0/22:2(13Z,16Z)/16:1(9Z)); TG(24:0/22:2(13Z,16Z)/18:1(11Z)); TG(24:0/22:2(13Z,16Z)/18:1(9Z)); TG(24:0/22:2(13Z,16Z)/20:1(11Z)); TG(24:0/22:2(13Z,16Z)/20:3(5Z,8Z,11Z)); TG(24:0/22:2(13Z,16Z)/22:1(13Z)); TG(24:0/22:2(13Z,16Z)/24:1(15Z)); TG(24:0/22:2(13Z,16Z)/18:2(9Z,12Z)); TG(24:0/22:2(13Z,16Z)/18:3(6Z,9Z,12Z)); TG(24:0/22:2(13Z,16Z)/20:2n6); TG(24:0/22:2(13Z,16Z)/20:3n6); TG(24:0/22:2(13Z,16Z)/20:4(5Z,8Z,11Z,14Z)); TG(24:0/22:2(13Z,16Z)/22:2(13Z,16Z)); TG(24:0/22:2(13Z,16Z)/22:4(7Z,10Z,13Z,16Z)); TG(24:0/22:2(13Z,16Z)/22:5(4Z,7Z,10Z,13Z,16Z)); TG(24:0/22:2(13Z,16Z)/18:3(9Z,12Z,15Z)); TG(24:0/22:2(13Z,16Z)/18:4(6Z,9Z,12Z,15Z)); TG(24:0/22:2(13Z,16Z)/20:4(8Z,11Z,14Z,17Z)); TG(24:0/22:2(13Z,16Z)/20:5(5Z,8Z,11Z,14Z,17Z)); TG(24:0/22:2(13Z,16Z)/22:5(7Z,10Z,13Z,16Z,19Z)); TG(24:0/22:2(13Z,16Z)/22:6(4Z,7Z,10Z,13Z,16Z,19Z)); TG(24:0/22:2(13Z,16Z)/O-18:0); TG(24:0/22:4(7Z,10Z,13Z,16Z)/24:0); TG(24:0/22:4(7Z,10Z,13Z,16Z)/14:1(9Z)); TG(24:0/22:4(7Z,10Z,13Z,16Z)/16:1(9Z)); TG(24:0/22:4(7Z,10Z,13Z,16Z)/18:1(11Z)); TG(24:0/22:4(7Z,10Z,13Z,16Z)/18:1(9Z)); TG(24:0/22:4(7Z,10Z,13Z,16Z)/20:1(11Z)); TG(24:0/22:4(7Z,10Z,13Z,16Z)/20:3(5Z,8Z,11Z)); TG(24:0/22:4(7Z,10Z,13Z,16Z)/22:1(13Z)); TG(24:0/22:4(7Z,10Z,13Z,16Z)/24:1(15Z)); TG(24:0/22:4(7Z,10Z,13Z,16Z)/18:2(9Z,12Z)); TG(24:0/22:4(7Z,10Z,13Z,16Z)/18:3(6Z,9Z,12Z)); TG(24:0/22:4(7Z,10Z,13Z,16Z)/20:2n6); TG(24:0/22:4(7Z,10Z,13Z,16Z)/20:3n6); TG(24:0/22:4(7Z,10Z,13Z,16Z)/20:4(5Z,8Z,11Z,14Z)); TG(24:0/22:4(7Z,10Z,13Z,16Z)/22:2(13Z,16Z)); TG(24:0/22:4(7Z,10Z,13Z,16Z)/22:4(7Z,10Z,13Z,16Z)); TG(24:0/22:4(7Z,10Z,13Z,16Z)/22:5(4Z,7Z,10Z,13Z,16Z)); TG(24:0/22:4(7Z,10Z,13Z,16Z)/18:3(9Z,12Z,15Z)); TG(24:0/22:4(7Z,10Z,13Z,16Z)/18:4(6Z,9Z,12Z,15Z)); TG(24:0/22:4(7Z,10Z,13Z,16Z)/20:4(8Z,11Z,14Z,17Z)); TG(24:0/22:4(7Z,10Z,13Z,16Z)/20:5(5Z,8Z,11Z,14Z,17Z)); TG(24:0/22:4(7Z,10Z,13Z,16Z)/22:5(7Z,10Z,13Z,16Z,19Z)); TG(24:0/22:4(7Z,10Z,13Z,16Z)/22:6(4Z,7Z,10Z,13Z,16Z,19Z)); TG(24:0/22:4(7Z,10Z,13Z,16Z)/O-18:0); TG(24:0/22:5(4Z,7Z,10Z,13Z,16Z)/24:0); TG(24:0/22:5(4Z,7Z,10Z,13Z,16Z)/14:1(9Z)); TG(24:0/22:5(4Z,7Z,10Z,13Z,16Z)/16:1(9Z)); TG(24:0/22:5(4Z,7Z,10Z,13Z,16Z)/18:1(11Z)); TG(24:0/22:5(4Z,7Z,10Z,13Z,16Z)/18:1(9Z)); TG(24:0/22:5(4Z,7Z,10Z,13Z,16Z)/20:1(11Z)); TG(24:0/22:5(4Z,7Z,10Z,13Z,16Z)/20:3(5Z,8Z,11Z)); TG(24:0/22:5(4Z,7Z,10Z,13Z,16Z)/22:1(13Z)); TG(24:0/22:5(4Z,7Z,10Z,13Z,16Z)/24:1(15Z)); TG(24:0/22:5(4Z,7Z,10Z,13Z,16Z)/18:2(9Z,12Z)); TG(24:0/22:5(4Z,7Z,10Z,13Z,16Z)/18:3(6Z,9Z,12Z)); TG(24:0/22:5(4Z,7Z,10Z,13Z,16Z)/20:2n6); TG(24:0/22:5(4Z,7Z,10Z,13Z,16Z)/20:3n6); TG(24:0/22:5(4Z,7Z,10Z,13Z,16Z)/20:4(5Z,8Z,11Z,14Z)); TG(24:0/22:5(4Z,7Z,10Z,13Z,16Z)/22:2(13Z,16Z)); TG(24:0/22:5(4Z,7Z,10Z,13Z,16Z)/22:4(7Z,10Z,13Z,16Z)); TG(24:0/22:5(4Z,7Z,10Z,13Z,16Z)/22:5(4Z,7Z,10Z,13Z,16Z)); TG(24:0/22:5(4Z,7Z,10Z,13Z,16Z)/18:3(9Z,12Z,15Z)); TG(24:0/22:5(4Z,7Z,10Z,13Z,16Z)/18:4(6Z,9Z,12Z,15Z)); TG(24:0/22:5(4Z,7Z,10Z,13Z,16Z)/20:4(8Z,11Z,14Z,17Z)); TG(24:0/22:5(4Z,7Z,10Z,13Z,16Z)/20:5(5Z,8Z,11Z,14Z,17Z)); TG(24:0/22:5(4Z,7Z,10Z,13Z,16Z)/22:5(7Z,10Z,13Z,16Z,19Z)); TG(24:0/22:5(4Z,7Z,10Z,13Z,16Z)/22:6(4Z,7Z,10Z,13Z,16Z,19Z)); TG(24:0/22:5(4Z,7Z,10Z,13Z,16Z)/O-18:0); TG(24:0/18:3(9Z,12Z,15Z)/24:0); TG(24:0/18:3(9Z,12Z,15Z)/14:1(9Z)); TG(24:0/18:3(9Z,12Z,15Z)/16:1(9Z)); TG(24:0/18:3(9Z,12Z,15Z)/18:1(11Z)); TG(24:0/18:3(9Z,12Z,15Z)/18:1(9Z)); TG(24:0/18:3(9Z,12Z,15Z)/20:1(11Z)); TG(24:0/18:3(9Z,12Z,15Z)/20:3(5Z,8Z,11Z)); TG(24:0/18:3(9Z,12Z,15Z)/22:1(13Z)); TG(24:0/18:3(9Z,12Z,15Z)/24:1(15Z)); TG(24:0/18:3(9Z,12Z,15Z)/18:2(9Z,12Z)); TG(24:0/18:3(9Z,12Z,15Z)/18:3(6Z,9Z,12Z)); TG(24:0/18:3(9Z,12Z,15Z)/20:2n6); TG(24:0/18:3(9Z,12Z,15Z)/20:3n6); TG(24:0/18:3(9Z,12Z,15Z)/20:4(5Z,8Z,11Z,14Z)); TG(24:0/18:3(9Z,12Z,15Z)/22:2(13Z,16Z)); TG(24:0/18:3(9Z,12Z,15Z)/22:4(7Z,10Z,13Z,16Z)); TG(24:0/18:3(9Z,12Z,15Z)/22:5(4Z,7Z,10Z,13Z,16Z)); TG(24:0/18:3(9Z,12Z,15Z)/18:3(9Z,12Z,15Z)); TG(24:0/18:3(9Z,12Z,15Z)/18:4(6Z,9Z,12Z,15Z)); TG(24:0/18:3(9Z,12Z,15Z)/20:4(8Z,11Z,14Z,17Z)); TG(24:0/18:3(9Z,12Z,15Z)/20:5(5Z,8Z,11Z,14Z,17Z)); TG(24:0/18:3(9Z,12Z,15Z)/22:5(7Z,10Z,13Z,16Z,19Z)); TG(24:0/18:3(9Z,12Z,15Z)/22:6(4Z,7Z,10Z,13Z,16Z,19Z)); TG(24:0/18:3(9Z,12Z,15Z)/O-18:0); TG(24:0/18:4(6Z,9Z,12Z,15Z)/24:0); TG(24:0/18:4(6Z,9Z,12Z,15Z)/14:1(9Z)); TG(24:0/18:4(6Z,9Z,12Z,15Z)/16:1(9Z)); TG(24:0/18:4(6Z,9Z,12Z,15Z)/18:1(11Z)); TG(24:0/18:4(6Z,9Z,12Z,15Z)/18:1(9Z)); TG(24:0/18:4(6Z,9Z,12Z,15Z)/20:1(11Z)); TG(24:0/18:4(6Z,9Z,12Z,15Z)/20:3(5Z,8Z,11Z)); TG(24:0/18:4(6Z,9Z,12Z,15Z)/22:1(13Z)); TG(24:0/18:4(6Z,9Z,12Z,15Z)/24:1(15Z)); TG(24:0/18:4(6Z,9Z,12Z,15Z)/18:2(9Z,12Z)); TG(24:0/18:4(6Z,9Z,12Z,15Z)/18:3(6Z,9Z,12Z)); TG(24:0/18:4(6Z,9Z,12Z,15Z)/20:2n6); TG(24:0/18:4(6Z,9Z,12Z,15Z)/20:3n6); TG(24:0/18:4(6Z,9Z,12Z,15Z)/20:4(5Z,8Z,11Z,14Z)); TG(24:0/18:4(6Z,9Z,12Z,15Z)/22:2(13Z,16Z)); TG(24:0/18:4(6Z,9Z,12Z,15Z)/22:4(7Z,10Z,13Z,16Z)); TG(24:0/18:4(6Z,9Z,12Z,15Z)/22:5(4Z,7Z,10Z,13Z,16Z)); TG(24:0/18:4(6Z,9Z,12Z,15Z)/18:3(9Z,12Z,15Z)); TG(24:0/18:4(6Z,9Z,12Z,15Z)/18:4(6Z,9Z,12Z,15Z)); TG(24:0/18:4(6Z,9Z,12Z,15Z)/20:4(8Z,11Z,14Z,17Z)); TG(24:0/18:4(6Z,9Z,12Z,15Z)/20:5(5Z,8Z,11Z,14Z,17Z)); TG(24:0/18:4(6Z,9Z,12Z,15Z)/22:5(7Z,10Z,13Z,16Z,19Z)); TG(24:0/18:4(6Z,9Z,12Z,15Z)/22:6(4Z,7Z,10Z,13Z,16Z,19Z)); TG(24:0/18:4(6Z,9Z,12Z,15Z)/O-18:0); TG(24:0/20:4(8Z,11Z,14Z,17Z)/24:0); TG(24:0/20:4(8Z,11Z,14Z,17Z)/14:1(9Z)); TG(24:0/20:4(8Z,11Z,14Z,17Z)/16:1(9Z)); TG(24:0/20:4(8Z,11Z,14Z,17Z)/18:1(11Z)); TG(24:0/20:4(8Z,11Z,14Z,17Z)/18:1(9Z)); TG(24:0/20:4(8Z,11Z,14Z,17Z)/20:1(11Z)); TG(24:0/20:4(8Z,11Z,14Z,17Z)/20:3(5Z,8Z,11Z)); TG(24:0/20:4(8Z,11Z,14Z,17Z)/22:1(13Z)); TG(24:0/20:4(8Z,11Z,14Z,17Z)/24:1(15Z)); TG(24:0/20:4(8Z,11Z,14Z,17Z)/18:2(9Z,12Z)); TG(24:0/20:4(8Z,11Z,14Z,17Z)/18:3(6Z,9Z,12Z)); TG(24:0/20:4(8Z,11Z,14Z,17Z)/20:2n6); TG(24:0/20:4(8Z,11Z,14Z,17Z)/20:3n6); TG(24:0/20:4(8Z,11Z,14Z,17Z)/20:4(5Z,8Z,11Z,14Z)); TG(24:0/20:4(8Z,11Z,14Z,17Z)/22:2(13Z,16Z)); TG(24:0/20:4(8Z,11Z,14Z,17Z)/22:4(7Z,10Z,13Z,16Z)); TG(24:0/20:4(8Z,11Z,14Z,17Z)/22:5(4Z,7Z,10Z,13Z,16Z)); TG(24:0/20:4(8Z,11Z,14Z,17Z)/18:3(9Z,12Z,15Z)); TG(24:0/20:4(8Z,11Z,14Z,17Z)/18:4(6Z,9Z,12Z,15Z)); TG(24:0/20:4(8Z,11Z,14Z,17Z)/20:4(8Z,11Z,14Z,17Z)); TG(24:0/20:4(8Z,11Z,14Z,17Z)/20:5(5Z,8Z,11Z,14Z,17Z)); TG(24:0/20:4(8Z,11Z,14Z,17Z)/22:5(7Z,10Z,13Z,16Z,19Z)); TG(24:0/20:4(8Z,11Z,14Z,17Z)/22:6(4Z,7Z,10Z,13Z,16Z,19Z)); TG(24:0/20:4(8Z,11Z,14Z,17Z)/O-18:0); TG(24:0/20:5(5Z,8Z,11Z,14Z,17Z)/24:0); TG(24:0/20:5(5Z,8Z,11Z,14Z,17Z)/14:1(9Z)); TG(24:0/20:5(5Z,8Z,11Z,14Z,17Z)/16:1(9Z)); TG(24:0/20:5(5Z,8Z,11Z,14Z,17Z)/18:1(11Z)); TG(24:0/20:5(5Z,8Z,11Z,14Z,17Z)/18:1(9Z)); TG(24:0/20:5(5Z,8Z,11Z,14Z,17Z)/20:1(11Z)); TG(24:0/20:5(5Z,8Z,11Z,14Z,17Z)/20:3(5Z,8Z,11Z)); TG(24:0/20:5(5Z,8Z,11Z,14Z,17Z)/22:1(13Z)); TG(24:0/20:5(5Z,8Z,11Z,14Z,17Z)/24:1(15Z)); TG(24:0/20:5(5Z,8Z,11Z,14Z,17Z)/18:2(9Z,12Z)); TG(24:0/20:5(5Z,8Z,11Z,14Z,17Z)/18:3(6Z,9Z,12Z)); TG(24:0/20:5(5Z,8Z,11Z,14Z,17Z)/20:2n6); TG(24:0/20:5(5Z,8Z,11Z,14Z,17Z)/20:3n6); TG(24:0/20:5(5Z,8Z,11Z,14Z,17Z)/20:4(5Z,8Z,11Z,14Z)); TG(24:0/20:5(5Z,8Z,11Z,14Z,17Z)/22:2(13Z,16Z)); TG(24:0/20:5(5Z,8Z,11Z,14Z,17Z)/22:4(7Z,10Z,13Z,16Z)); TG(24:0/20:5(5Z,8Z,11Z,14Z,17Z)/22:5(4Z,7Z,10Z,13Z,16Z)); TG(24:0/20:5(5Z,8Z,11Z,14Z,17Z)/18:3(9Z,12Z,15Z)); TG(24:0/20:5(5Z,8Z,11Z,14Z,17Z)/18:4(6Z,9Z,12Z,15Z)); TG(24:0/20:5(5Z,8Z,11Z,14Z,17Z)/20:4(8Z,11Z,14Z,17Z)); TG(24:0/20:5(5Z,8Z,11Z,14Z,17Z)/20:5(5Z,8Z,11Z,14Z,17Z)); TG(24:0/20:5(5Z,8Z,11Z,14Z,17Z)/22:5(7Z,10Z,13Z,16Z,19Z)); TG(24:0/20:5(5Z,8Z,11Z,14Z,17Z)/22:6(4Z,7Z,10Z,13Z,16Z,19Z)); TG(24:0/20:5(5Z,8Z,11Z,14Z,17Z)/O-18:0); TG(24:0/22:5(7Z,10Z,13Z,16Z,19Z)/24:0); TG(24:0/22:5(7Z,10Z,13Z,16Z,19Z)/14:1(9Z)); TG(24:0/22:5(7Z,10Z,13Z,16Z,19Z)/16:1(9Z)); TG(24:0/22:5(7Z,10Z,13Z,16Z,19Z)/18:1(11Z)); TG(24:0/22:5(7Z,10Z,13Z,16Z,19Z)/18:1(9Z)); TG(24:0/22:5(7Z,10Z,13Z,16Z,19Z)/20:1(11Z)); TG(24:0/22:5(7Z,10Z,13Z,16Z,19Z)/20:3(5Z,8Z,11Z)); TG(24:0/22:5(7Z,10Z,13Z,16Z,19Z)/22:1(13Z)); TG(24:0/22:5(7Z,10Z,13Z,16Z,19Z)/24:1(15Z)); TG(24:0/22:5(7Z,10Z,13Z,16Z,19Z)/18:2(9Z,12Z)); TG(24:0/22:5(7Z,10Z,13Z,16Z,19Z)/18:3(6Z,9Z,12Z)); TG(24:0/22:5(7Z,10Z,13Z,16Z,19Z)/20:2n6); TG(24:0/22:5(7Z,10Z,13Z,16Z,19Z)/20:3n6); TG(24:0/22:5(7Z,10Z,13Z,16Z,19Z)/20:4(5Z,8Z,11Z,14Z)); TG(24:0/22:5(7Z,10Z,13Z,16Z,19Z)/22:2(13Z,16Z)); TG(24:0/22:5(7Z,10Z,13Z,16Z,19Z)/22:4(7Z,10Z,13Z,16Z)); TG(24:0/22:5(7Z,10Z,13Z,16Z,19Z)/22:5(4Z,7Z,10Z,13Z,16Z)); TG(24:0/22:5(7Z,10Z,13Z,16Z,19Z)/18:3(9Z,12Z,15Z)); TG(24:0/22:5(7Z,10Z,13Z,16Z,19Z)/18:4(6Z,9Z,12Z,15Z)); TG(24:0/22:5(7Z,10Z,13Z,16Z,19Z)/20:4(8Z,11Z,14Z,17Z)); TG(24:0/22:5(7Z,10Z,13Z,16Z,19Z)/20:5(5Z,8Z,11Z,14Z,17Z)); TG(24:0/22:5(7Z,10Z,13Z,16Z,19Z)/22:5(7Z,10Z,13Z,16Z,19Z)); TG(24:0/22:5(7Z,10Z,13Z,16Z,19Z)/22:6(4Z,7Z,10Z,13Z,16Z,19Z)); TG(24:0/22:5(7Z,10Z,13Z,16Z,19Z)/O-18:0); TG(24:0/22:6(4Z,7Z,10Z,13Z,16Z,19Z)/24:0); TG(24:0/22:6(4Z,7Z,10Z,13Z,16Z,19Z)/14:1(9Z)); TG(24:0/22:6(4Z,7Z,10Z,13Z,16Z,19Z)/16:1(9Z)); TG(24:0/22:6(4Z,7Z,10Z,13Z,16Z,19Z)/18:1(11Z)); TG(24:0/22:6(4Z,7Z,10Z,13Z,16Z,19Z)/18:1(9Z)); TG(24:0/22:6(4Z,7Z,10Z,13Z,16Z,19Z)/20:1(11Z)); TG(24:0/22:6(4Z,7Z,10Z,13Z,16Z,19Z)/20:3(5Z,8Z,11Z)); TG(24:0/22:6(4Z,7Z,10Z,13Z,16Z,19Z)/22:1(13Z)); TG(24:0/22:6(4Z,7Z,10Z,13Z,16Z,19Z)/24:1(15Z)); TG(24:0/22:6(4Z,7Z,10Z,13Z,16Z,19Z)/18:2(9Z,12Z)); TG(24:0/22:6(4Z,7Z,10Z,13Z,16Z,19Z)/18:3(6Z,9Z,12Z)); TG(24:0/22:6(4Z,7Z,10Z,13Z,16Z,19Z)/20:2n6); TG(24:0/22:6(4Z,7Z,10Z,13Z,16Z,19Z)/20:3n6); TG(24:0/22:6(4Z,7Z,10Z,13Z,16Z,19Z)/20:4(5Z,8Z,11Z,14Z)); TG(24:0/22:6(4Z,7Z,10Z,13Z,16Z,19Z)/22:2(13Z,16Z)); TG(24:0/22:6(4Z,7Z,10Z,13Z,16Z,19Z)/22:4(7Z,10Z,13Z,16Z)); TG(24:0/22:6(4Z,7Z,10Z,13Z,16Z,19Z)/22:5(4Z,7Z,10Z,13Z,16Z)); TG(24:0/22:6(4Z,7Z,10Z,13Z,16Z,19Z)/18:3(9Z,12Z,15Z)); TG(24:0/22:6(4Z,7Z,10Z,13Z,16Z,19Z)/18:4(6Z,9Z,12Z,15Z)); TG(24:0/22:6(4Z,7Z,10Z,13Z,16Z,19Z)/20:4(8Z,11Z,14Z,17Z)); TG(24:0/22:6(4Z,7Z,10Z,13Z,16Z,19Z)/20:5(5Z,8Z,11Z,14Z,17Z)); TG(24:0/22:6(4Z,7Z,10Z,13Z,16Z,19Z)/22:5(7Z,10Z,13Z,16Z,19Z)); TG(24:0/22:6(4Z,7Z,10Z,13Z,16Z,19Z)/22:6(4Z,7Z,10Z,13Z,16Z,19Z)); TG(24:0/22:6(4Z,7Z,10Z,13Z,16Z,19Z)/O-18:0); TG(24:0/O-18:0/24:0); TG(24:0/O-18:0/14:1(9Z)); TG(24:0/O-18:0/16:1(9Z)); TG(24:0/O-18:0/18:1(11Z)); TG(24:0/O-18:0/18:1(9Z)); TG(24:0/O-18:0/20:1(11Z)); TG(24:0/O-18:0/20:3(5Z,8Z,11Z)); TG(24:0/O-18:0/22:1(13Z)); TG(24:0/O-18:0/24:1(15Z)); TG(24:0/O-18:0/18:2(9Z,12Z)); TG(24:0/O-18:0/18:3(6Z,9Z,12Z)); TG(24:0/O-18:0/20:2n6); TG(24:0/O-18:0/20:3n6); TG(24:0/O-18:0/20:4(5Z,8Z,11Z,14Z)); TG(24:0/O-18:0/22:2(13Z,16Z)); TG(24:0/O-18:0/22:4(7Z,10Z,13Z,16Z)); TG(24:0/O-18:0/22:5(4Z,7Z,10Z,13Z,16Z)); TG(24:0/O-18:0/18:3(9Z,12Z,15Z)); TG(24:0/O-18:0/18:4(6Z,9Z,12Z,15Z)); TG(24:0/O-18:0/20:4(8Z,11Z,14Z,17Z)); TG(24:0/O-18:0/20:5(5Z,8Z,11Z,14Z,17Z)); TG(24:0/O-18:0/22:5(7Z,10Z,13Z,16Z,19Z)); TG(24:0/O-18:0/22:6(4Z,7Z,10Z,13Z,16Z,19Z)); TG(14:1(9Z)/14:0/14:1(9Z)); TG(14:1(9Z)/14:0/16:1(9Z)); TG(14:1(9Z)/14:0/18:1(11Z)); TG(14:1(9Z)/14:0/18:1(9Z)); TG(14:1(9Z)/14:0/20:1(11Z)); TG(14:1(9Z)/14:0/20:3(5Z,8Z,11Z)); TG(14:1(9Z)/14:0/22:1(13Z)); TG(14:1(9Z)/14:0/24:1(15Z)); TG(14:1(9Z)/14:0/18:2(9Z,12Z)); TG(14:1(9Z)/14:0/18:3(6Z,9Z,12Z)); TG(14:1(9Z)/14:0/20:2n6); TG(14:1(9Z)/14:0/20:3n6); TG(14:1(9Z)/14:0/20:4(5Z,8Z,11Z,14Z)); TG(14:1(9Z)/14:0/22:2(13Z,16Z)); TG(14:1(9Z)/14:0/22:4(7Z,10Z,13Z,16Z)); TG(14:1(9Z)/14:0/22:5(4Z,7Z,10Z,13Z,16Z)); TG(14:1(9Z)/14:0/18:3(9Z,12Z,15Z)); TG(14:1(9Z)/14:0/18:4(6Z,9Z,12Z,15Z)); TG(14:1(9Z)/14:0/20:4(8Z,11Z,14Z,17Z)); TG(14:1(9Z)/14:0/20:5(5Z,8Z,11Z,14Z,17Z)); TG(14:1(9Z)/14:0/22:5(7Z,10Z,13Z,16Z,19Z)); TG(14:1(9Z)/14:0/22:6(4Z,7Z,10Z,13Z,16Z,19Z)); TG(14:1(9Z)/14:0/O-18:0); TG(14:1(9Z)/15:0/14:1(9Z)); TG(14:1(9Z)/15:0/16:1(9Z)); TG(14:1(9Z)/15:0/18:1(11Z)); TG(14:1(9Z)/15:0/18:1(9Z)); TG(14:1(9Z)/15:0/20:1(11Z)); TG(14:1(9Z)/15:0/20:3(5Z,8Z,11Z)); TG(14:1(9Z)/15:0/22:1(13Z)); TG(14:1(9Z)/15:0/24:1(15Z)); TG(14:1(9Z)/15:0/18:2(9Z,12Z)); TG(14:1(9Z)/15:0/18:3(6Z,9Z,12Z)); TG(14:1(9Z)/15:0/20:2n6); TG(14:1(9Z)/15:0/20:3n6); TG(14:1(9Z)/15:0/20:4(5Z,8Z,11Z,14Z)); TG(14:1(9Z)/15:0/22:2(13Z,16Z)); TG(14:1(9Z)/15:0/22:4(7Z,10Z,13Z,16Z)); TG(14:1(9Z)/15:0/22:5(4Z,7Z,10Z,13Z,16Z)); TG(14:1(9Z)/15:0/18:3(9Z,12Z,15Z)); TG(14:1(9Z)/15:0/18:4(6Z,9Z,12Z,15Z)); TG(14:1(9Z)/15:0/20:4(8Z,11Z,14Z,17Z)); TG(14:1(9Z)/15:0/20:5(5Z,8Z,11Z,14Z,17Z)); TG(14:1(9Z)/15:0/22:5(7Z,10Z,13Z,16Z,19Z)); TG(14:1(9Z)/15:0/22:6(4Z,7Z,10Z,13Z,16Z,19Z)); TG(14:1(9Z)/15:0/O-18:0); TG(14:1(9Z)/16:0/14:1(9Z)); TG(14:1(9Z)/16:0/16:1(9Z)); TG(14:1(9Z)/16:0/18:1(11Z)); TG(14:1(9Z)/16:0/18:1(9Z)); TG(14:1(9Z)/16:0/20:1(11Z)); TG(14:1(9Z)/16:0/20:3(5Z,8Z,11Z)); TG(14:1(9Z)/16:0/22:1(13Z)); TG(14:1(9Z)/16:0/24:1(15Z)); TG(14:1(9Z)/16:0/18:2(9Z,12Z)); TG(14:1(9Z)/16:0/18:3(6Z,9Z,12Z)); TG(14:1(9Z)/16:0/20:2n6); TG(14:1(9Z)/16:0/20:3n6); TG(14:1(9Z)/16:0/20:4(5Z,8Z,11Z,14Z)); TG(14:1(9Z)/16:0/22:2(13Z,16Z)); TG(14:1(9Z)/16:0/22:4(7Z,10Z,13Z,16Z)); TG(14:1(9Z)/16:0/22:5(4Z,7Z,10Z,13Z,16Z)); TG(14:1(9Z)/16:0/18:3(9Z,12Z,15Z)); TG(14:1(9Z)/16:0/18:4(6Z,9Z,12Z,15Z)); TG(14:1(9Z)/16:0/20:4(8Z,11Z,14Z,17Z)); TG(14:1(9Z)/16:0/20:5(5Z,8Z,11Z,14Z,17Z)); TG(14:1(9Z)/16:0/22:5(7Z,10Z,13Z,16Z,19Z)); TG(14:1(9Z)/16:0/22:6(4Z,7Z,10Z,13Z,16Z,19Z)); TG(14:1(9Z)/16:0/O-18:0); TG(14:1(9Z)/18:0/14:1(9Z)); TG(14:1(9Z)/18:0/16:1(9Z)); TG(14:1(9Z)/18:0/18:1(11Z)); TG(14:1(9Z)/18:0/18:1(9Z)); TG(14:1(9Z)/18:0/20:1(11Z)); TG(14:1(9Z)/18:0/20:3(5Z,8Z,11Z)); TG(14:1(9Z)/18:0/22:1(13Z)); TG(14:1(9Z)/18:0/24:1(15Z)); TG(14:1(9Z)/18:0/18:2(9Z,12Z)); TG(14:1(9Z)/18:0/18:3(6Z,9Z,12Z)); TG(14:1(9Z)/18:0/20:2n6); TG(14:1(9Z)/18:0/20:3n6); TG(14:1(9Z)/18:0/20:4(5Z,8Z,11Z,14Z)); TG(14:1(9Z)/18:0/22:2(13Z,16Z)); TG(14:1(9Z)/18:0/22:4(7Z,10Z,13Z,16Z)); TG(14:1(9Z)/18:0/22:5(4Z,7Z,10Z,13Z,16Z)); TG(14:1(9Z)/18:0/18:3(9Z,12Z,15Z)); TG(14:1(9Z)/18:0/18:4(6Z,9Z,12Z,15Z)); TG(14:1(9Z)/18:0/20:4(8Z,11Z,14Z,17Z)); TG(14:1(9Z)/18:0/20:5(5Z,8Z,11Z,14Z,17Z)); TG(14:1(9Z)/18:0/22:5(7Z,10Z,13Z,16Z,19Z)); TG(14:1(9Z)/18:0/22:6(4Z,7Z,10Z,13Z,16Z,19Z)); TG(14:1(9Z)/18:0/O-18:0); TG(14:1(9Z)/20:0/14:1(9Z)); TG(14:1(9Z)/20:0/16:1(9Z)); TG(14:1(9Z)/20:0/18:1(11Z)); TG(14:1(9Z)/20:0/18:1(9Z)); TG(14:1(9Z)/20:0/20:1(11Z)); TG(14:1(9Z)/20:0/20:3(5Z,8Z,11Z)); TG(14:1(9Z)/20:0/22:1(13Z)); TG(14:1(9Z)/20:0/24:1(15Z)); TG(14:1(9Z)/20:0/18:2(9Z,12Z)); TG(14:1(9Z)/20:0/18:3(6Z,9Z,12Z)); TG(14:1(9Z)/20:0/20:2n6); TG(14:1(9Z)/20:0/20:3n6)